R_gnavus (DriesClose/Validation-PaRMMoSaHN): fatty acid alpha-oxidation I (plants)
Organism: an organism or community that the file does not name
25 reactions and 1 gene.

1. 2,5-dioxopentanoate:NADP+ 5-oxidoreductase, EC 1.2.1.3, 1.1.1.70
   H2O + NADP + 2,5-Dioxopentanoate <=> 2 H+ + 2-Oxoglutarate + NADPH  (cytosol)
   Genes: BPNJPA_14555

2. Acetaldehyde:NAD+ oxidoreductase, EC 1.2.1.3, 1.1.1.70
   H2O + NAD + Acetaldehyde => 2 H+ + NADH + Acetate  (cytosol)
   Genes: BPNJPA_14555

3. 3-aminopropanal:NAD+ oxidoreductase, EC 1.2.1.3, 1.1.1.70
   2 H+ + NADH + beta-Alanine <=> H2O + NAD + 3-Aminopropanal  (cytosol)
   Genes: BPNJPA_14555

4. D-Glyceraldehyde:NAD+ oxidoreductase, EC 1.2.1.3, 1.1.1.70
   H2O + NAD + D-Glyceraldehyde => 2 H+ + NADH + Glycerate  (cytosol)
   Genes: BPNJPA_14555

5. 4-Aminobutyraldehyde:NAD+ oxidoreductase, EC 1.2.1.3, 1.1.1.70
   H2O + NADP + 4-Aminobutanal => 2 H+ + NADPH + GABA  (cytosol)
   Genes: BPNJPA_14555

6. 4-aminobutanal:NAD+ 1-oxidoreductase, EC 1.2.1.3, 1.1.1.70
   H2O + NAD + 4-Aminobutanal => 2 H+ + NADH + GABA  (cytosol)
   Genes: BPNJPA_14555

7. Indole-3-acetaldehyde:NAD+ oxidoreductase, EC 1.2.1.3, 1.1.1.70
   H2O + NAD + Indoleacetaldehyde <=> 2 H+ + NADH + Indoleacetate  (cytosol)
   Genes: BPNJPA_14555

8. 2-Propyn-1-al:NAD+ oxidoreductase, EC 1.2.1.3, 1.1.1.70
   H2O + NAD + 2-Propyn-1-al <=> 2 H+ + NADH + Propynoate  (cytosol)
   Genes: BPNJPA_14555

9. D-Glucuronolactone:NAD+ oxidoreductase, EC 1.2.1.3, 1.1.1.70
   2 H2O + NAD + Glucurone => 3 H+ + NADH + D-Glucarate  (cytosol)
   Genes: BPNJPA_14555

10. 4-Trimethylammoniobutanal:NAD+ 1-oxidoreductase, EC 1.2.1.3, 1.1.1.70
   H2O + NAD + 4-Trimethylammoniobutanal <=> 2 H+ + NADH + gamma-butyrobetaine  (cytosol)
   Genes: BPNJPA_14555

11. 3,4-Dihydroxyphenylacetaldehyde:NAD+ oxidoreductase, EC 1.2.1.3, 1.1.1.70
   H2O + NAD + Protocatechuatealdehyde <=> 2 H+ + NADH + Homoprotocatechuate  (cytosol)
   Genes: BPNJPA_14555

12. (S)-Methylmalonate semialdehyde:NAD+ oxidoreductase, EC 1.2.1.3, 1.1.1.70
   H2O + NAD + 3-Oxo-2-methylpropanoate <=> 2 H+ + NADH + Methylmalonate  (cytosol)
   Genes: BPNJPA_14555

13. Imidazole acetaldehyde:NAD+ oxidoreductase, EC 1.2.1.3, 1.1.1.70
   H2O + NAD + Imidazole acetaldehyde <=> 2 H+ + NADH + 4-Imidazoleacetate  (cytosol)
   Genes: BPNJPA_14555

14. 3alpha,7alpha-Dihydroxy-5beta-cholestan-26-al:NAD+ oxidoreductase, EC 1.2.1.3, 1.1.1.70
   H2O + NAD + 3alpha,7alpha-Dihydroxy-5beta-cholestan-26-al <=> 2 H+ + NADH + 3alpha,7alpha-Dihydroxy-5beta-cholestanate  (cytosol)
   Genes: BPNJPA_14555

15. 3,4-Dihydroxymandelaldehyde:NAD+ oxidoreductase, EC 1.2.1.3, 1.1.1.70
   H2O + NAD + 3,4-Dihydroxymandelaldehyde <=> 2 H+ + NADH + Dihydroxymandelic acid  (cytosol)
   Genes: BPNJPA_14555

16. 3-Methoxy-4-hydroxyphenylglycolaldehyde:NAD+ oxidoreductase, EC 1.2.1.3, 1.1.1.70
   H2O + NAD + 3-Methoxy-4-hydroxyphenylglycolaldehyde <=> 2 H+ + NADH + Vanillylmandelic acid  (cytosol)
   Genes: BPNJPA_14555

17. 5-Hydroxyindoleacetaldehyde:NAD+ oxidoreductase, EC 1.2.1.3, 1.1.1.70
   H2O + NAD + 5-Hydroxyindoleacetaldehyde <=> 2 H+ + NADH + 5-Hydroxyindoleacetate  (cytosol)
   Genes: BPNJPA_14555

18. N4-Acetylaminobutanal:NAD+ oxidoreductase, EC 1.2.1.3, 1.1.1.70
   H2O + NAD + N4-Acetylaminobutanal <=> 2 H+ + NADH + 4-Acetamidobutanoate  (cytosol)
   Genes: BPNJPA_14555

19. Chloroacetaldehyde:NAD+ oxidoreductase, EC 1.2.1.3, 1.1.1.70
   H2O + NAD + 2-Chloroethanal <=> 2 H+ + NADH + Chloroacetic acid  (cytosol)
   Genes: BPNJPA_14555

20. Aldehyde:NAD+ oxidoreductase, EC 1.2.1.3, 1.1.1.70
   H2O + NAD + Perillaldehyde <=> 2 H+ + NADH + Perillic acid  (cytosol)
   Genes: BPNJPA_14555

21. 1-octanal dehydrogenase (NAD+), EC 1.2.1.3, 1.1.1.70
   H2O + NAD + octanal <=> 2 H+ + NADH + octanoate  (cytosol)
   Genes: BPNJPA_14555

22. fatty aldehyde dehydrogenase, EC 1.2.1.3, 1.1.1.70
   H2O + NAD + 1-Octanal <=> 2 H+ + NADH + octanoate  (cytosol)
   Genes: BPNJPA_14555

23. aldehyde dehydrogenase, putative / antiquitin, putative, EC 1.2.1.3, 1.1.1.70
   H2O + NADP + Acetaldehyde => 2 H+ + NADPH + Acetate  (cytosol)
   Genes: BPNJPA_14555

24. 3-Butyn-1-al:NAD+ oxidoreductase, EC 1.2.1.3, 1.1.1.70
   H2O + NAD + 3-Butyn-1-al <=> 2 H+ + NADH + 3-Butynoate  (cytosol)
   Genes: BPNJPA_14555

25. ALDEHYDE DEHYDROGENASE, EC 1.2.1.3, 1.1.1.70
   H2O + NAD + 2-Oxopropanal => 2 H+ + Pyruvate + NADH  (cytosol)
   Genes: BPNJPA_14555